Porphyrin Metabolism in Mycobacterium tuberculosis H37Rv
Subsystem of Mtu_iNJ661 (opencobra/cobratoolbox), a genome-scale metabolic model of Mycobacterium tuberculosis H37Rv. It holds 26 reactions and 22 genes.

- Adenosyl cobyrinate diamide + 4 ATP + 4 L_Glutamine + 4 H2O => adenosyl cobyric acid + 4 ADP + 4 L_Glutamate + 4 H + 4 Phosphate in the cytosol. adenosylcobyric acid synthase glutamine hydrolysing (EC 6.3.5.10), encoded by cobB [Rv2848c] or (cobQ1 [Rv0255c] and cobQ2 [Rv3713]).
- adenosyl cobyric acid + D 1 Aminopropan 2 ol O phosphate + ATP => Adenosyl cobinamide phosphate + ADP + H + Phosphate in the cytosol. adenosylcobinamide phosphate synthase (EC 6.3.1.10), encoded by cobU [Rv0254c] or cobD [Rv2236c].
- Adenosine GDP cobinamide + N1 alpha D ribosyl 5 6 dimethylbenzimidazole => Adenosylcobalamin + GMP + H in the cytosol. Adenosylcobalamin 5 phosphate synthase (EC 2.7.8.26), encoded by cobS [Rv2208].
- ATP + Cob I alamin + H <=> Adenosylcobalamin + Inorganic_triphosphate in the cytosol. cob I alamin adenosyltransferase (EC 2.5.1.17), encoded by cobO [Rv2849c].
- ATP + Cobinamide + H <=> Adenosyl_cobinamide + Inorganic_triphosphate in the cytosol. Cobinamide adenyltransferase (EC 2.5.1.17), encoded by cobO [Rv2849c].
- Adenosyl_cobinamide + ATP => Adenosyl cobinamide phosphate + ADP + H in the cytosol. Adenosyl cobinamide kinase (EC 2.7.1.156), encoded by cobU [Rv0254c].
- ATP + Co2 + H2O + Hydrogenobyrinate a c diamide => ADP + Cob II yrinate a c diamide + 2 H + Phosphate in the cytosol. cobaltochelatase (EC 6.6.1.2), encoded by cobN [Rv2062c].
- S Adenosyl L methionine + cobalt precorrin 2 => S Adenosyl L homocysteine + cobalt precorrin 3 + H in the cytosol. precorrin 2 C20 methyltransferase (EC 2.1.1.151), encoded by cobIJ [Rv2066].
- S Adenosyl L methionine + cobalt precorrin 3 => S Adenosyl L homocysteine + cobalt precorrin 4 in the cytosol. precorrin 3B C17 methyltransferase (EC 2.1.1.131), encoded by cobIJ [Rv2066].
- S Adenosyl L methionine + cobalt precorrin 4 => S Adenosyl L homocysteine + cobalt precorrin 5 + H in the cytosol. precorrin 4 C11 methyltransferase (EC 2.1.1.133), encoded by cobM [Rv2071c].
- cobalt precorrin 6 + H + Nicotinamide adenine dinucleotide phosphate reduced => cobalt dihydro precorrin 6 + Nicotinamide adenine dinucleotide phosphate in the cytosol. precorrin 6A reductase (EC 1.3.1.54), encoded by cobK [Rv2070c].
- 2 S Adenosyl L methionine + cobalt dihydro precorrin 6 => 2 S Adenosyl L homocysteine + CO2 + cobalt precorrin 8 + H in the cytosol. precorrin 6Y C5 15 methyltransferase decarboxylating (EC 2.1.1.132), encoded by cobL [Rv2072c].
- cobalt precorrin 8 <=> Cobyrinate in the cytosol. precorrin 8X methylmutase (EC 5.4.99.60), encoded by cobH [Rv2065].
- L Glutamate 1 semialdehyde => 5 Amino 4 oxopentanoate in the cytosol. glutamate 1 semialdehyde aminotransferase, encoded by hemL [Rv0524].
- 2 5 Amino 4 oxopentanoate => 2 H2O + H + Porphobilinogen in the cytosol. porphobilinogen synthase (EC 4.2.1.24), encoded by hemB [Rv0512].
- H2O + 4 Porphobilinogen => Hydroxymethylbilane + 4 Ammonium in the cytosol. hydroxymethylbilane synthase (EC 2.5.1.61, 4.3.1.8), encoded by hemC [Rv0510].
- Hydroxymethylbilane => H2O + Uroporphyrinogen_III in the cytosol. uroporphyrinogen III synthase (EC 4.2.1.75), encoded by hemD [Rv0511].
- 2 S Adenosyl L methionine + Uroporphyrinogen_III => 2 S Adenosyl L homocysteine + dihydrosirohydrochlorin + H in the cytosol. uroporphyrinogen methyltransferase (EC 2.1.1.107), encoded by cysG [Rv2847c].
- 4 H + Uroporphyrinogen_III => 4 CO2 + Coproporphyrinogen_III in the cytosol. uroporphyrinogen decarboxylase uroporphyrinogen III (EC 4.1.1.37), encoded by hemE [Rv2678c].
- Coproporphyrinogen_III + 2 H + O2 => 2 CO2 + 2 H2O + Protoporphyrinogen_IX in the cytosol. coproporphyrinogen oxidase O2 required (EC 1.3.3.3), encoded by hemN [Rv2388c].
- 1.5 O2 + Protoporphyrinogen_IX => 3 H2O + Protoporphyrin in the cytosol. protoporphyrinogen oxidase aerobic (EC 1.3.3.4), encoded by hemY [Rv2677c].
- Fe2 + Protoporphyrin => 2 H + Protoheme in the cytosol. Ferrochelatase (EC 4.99.1.1), encoded by hemZ [Rv1485].
- Iron II mycobactin T + Protoporphyrin => 2 H + mycobactin_T + Protoheme in the cytosol. Ferrochelatase, no gene assigned.
- Fe2 + sirohydrochlorin => 3 H + Siroheme in the cytosol. sirohydrochlorin ferrochetalase (EC 4.99.1.4), encoded by cysG [Rv2847c].
- Iron II mycobactin T + sirohydrochlorin => 3 H + mycobactin_T + Siroheme in the cytosol. sirohydrochlorin ferrochetalase mycobactin, no gene assigned.
- 4 H + Uroporphyrinogen_I => 4 CO2 + Coproporphyrinogen_I in the cytosol. uroporphyrinogen decarboxylase uroporphyrinogen I (EC 4.1.1.37), encoded by hemE [Rv2678c].